One subsystem of Path2Models BMID000000142660, a genome-scale metabolic model of Paenibacillus polymyxa M1: 23 reactions and 14 genes.
The model assigns no subsystems; reactions are grouped by the KEGG pathway of their KEGG reaction, so a group may be only a fragment of its pathway. Arrows are two-way because the pipeline did not curate directions.

1. dihydrofolate:NAD+ oxidoreductase, EC 1.5.1.3
   H(+) + NADH(2-) + folate ⇌ dihydrofolate(2-) + NAD(+)  (intracellular)
   Genes: PPM_2593

2. 5,6,7,8-tetrahydrofolate:NAD+ oxidoreductase, EC 1.5.1.3
   H(+) + NADH(2-) + dihydrofolate(2-) ⇌ (6S)-5,6,7,8-tetrahydrofolate + NAD(+)  (intracellular)
   Genes: PPM_2593

3. 5,6,7,8-tetrahydrofolate:NAD+ oxidoreductase, EC 1.5.1.3
   2 H(+) + 2 NADH(2-) + folate ⇌ (6S)-5,6,7,8-tetrahydrofolate + 2 NAD(+)  (intracellular)
   Genes: PPM_2593

4. 5,6,7,8-tetrahydrofolate:NADP+ oxidoreductase, EC 1.5.1.3
   H(+) + dihydrofolate(2-) + NADPH ⇌ NADP(+) + (6S)-5,6,7,8-tetrahydrofolate  (intracellular)
   Genes: PPM_2593

5. dihydrofolate:NADP+ oxidoreductase, EC 1.5.1.3
   H(+) + NADPH + folate ⇌ dihydrofolate(2-) + NADP(+)  (intracellular)
   Genes: PPM_2593

6. 5,6,7,8-tetrahydrofolate:NADP+ oxidoreductase, EC 1.5.1.3
   2 H(+) + 2 NADPH + folate ⇌ 2 NADP(+) + (6S)-5,6,7,8-tetrahydrofolate  (intracellular)
   Genes: PPM_2593

7. 7-aminomethyl-7-carbaguanine:NADP+ oxidoreductase, EC 1.7.1.13
   3 H(+) + 7-cyano-7-deazaguanine + 2 NADPH ⇌ 7-ammoniomethyl-7-deazaguanine + 2 NADP(+)  (intracellular)
   Genes: PPM_1043

8. chorismate:L-glutamine aminotransferase, EC 2.6.1.85
   chorismate(2-) + L-glutamine zwitterion ⇌ 4-amino-4-deoxychorismate(1-) + L-glutamate  (intracellular)
   Genes: PPM_0061

9. 4-amino-4-deoxychorismate pyruvate-lyase, EC 4.1.3.38
   H(+) + pyruvate + 4-aminobenzoate ⇌ 4-amino-4-deoxychorismate(1-)  (intracellular)
   Genes: PPM_0063

10. ATP:2-amino-4-hydroxy-6-hydroxymethyl-7,8-dihydropteridine 6'-pyrophosphotransferase, EC 2.7.6.3
   H(+) + 2-Amino-4-hydroxy-6-hydroxymethyl-7,8-dihydropteridine diphosphate + AMP ⇌ ATP + 2-amino-6-(hydroxymethyl)-7,8-dihydropteridin-4-ol  (intracellular)
   Genes: PPM_0066

11. 2-amino-4-hydroxy-6-hydroxymethyl-7,8-dihydropteridine:4-aminobenzoate 2-amino-4-hydroxydihydropteridine-6-methenyltransferase, EC 2.5.1.15
   H2O + 7,8-dihydropteroate ⇌ 4-aminobenzoate + 2-amino-6-(hydroxymethyl)-7,8-dihydropteridin-4-ol  (intracellular)
   Genes: PPM_0064

12. 2-amino-4-hydroxy-6-(D-erythro-1,2,3-trihydroxypropyl)-7,8-dihydropteridine glycolaldehyde-lyase, EC 4.1.2.25
   7,8-dihydroneopterin ⇌ glycolaldehyde + 2-amino-6-(hydroxymethyl)-7,8-dihydropteridin-4-ol  (intracellular)
   Genes: PPM_0065

13. 2-amino-4-hydroxy-6-hydroxymethyl-7,8-dihydropteridine-diphosphate:4-aminobenzoate 2-amino-4-hydroxydihydropteridine-6-methenyltransferase, EC 2.5.1.15
   2-Amino-4-hydroxy-6-hydroxymethyl-7,8-dihydropteridine diphosphate + 4-aminobenzoate ⇌ diphosphate(3-) + 7,8-dihydropteroate  (intracellular)
   Genes: PPM_0064

14. GTP 8,9-lyase (cyclic pyranopterin monophosphate-forming), EC 4.1.99.18
   H2O + GTP ⇌ diphosphate(3-) + cyclic pyranopterin monophosphate hydrate  (intracellular)
   Genes: PPM_1154

15. GTP 8,9-hydrolase, EC 3.5.4.16
   H(+) + H2O + GTP ⇌ Formamidopyrimidine nucleoside triphosphate  (intracellular)
   Genes: PPM_0736

16. formamidopyrimidine nucleoside triphosphate amidohydrolase, EC 3.5.4.16
   H2O + Formamidopyrimidine nucleoside triphosphate ⇌ 2 H(+) + formate + triaminopyrimidine triphosphate  (intracellular)
   Genes: PPM_0736

17. 2,5-Diaminopyrimidine nucleoside triphosphate mutase, EC 3.5.4.16
   H(+) + triaminopyrimidine triphosphate ⇌ 2,5-Diamino-6-(5'-triphosphoryl-3',4'-trihydroxy-2'-oxopentyl)- amino-4-oxopyrimidine  (intracellular)
   Genes: PPM_0736

18. 2-Amino-4-hydroxy-6-(erythro-1,2,3-trihydroxypropyl) dihydropteridine triphosphate hydrolase, EC 3.5.4.16
   H(+) + H2O + 7,8-dihydroneopterin 3'-triphosphate(4-) ⇌ 2,5-Diamino-6-(5'-triphosphoryl-3',4'-trihydroxy-2'-oxopentyl)- amino-4-oxopyrimidine  (intracellular)
   Genes: PPM_0736

19. 7-carboxy-7-carbaguanine:ammonia ligase (ADP-forming), EC 6.3.4.20
   H(+) + H2O + 7-cyano-7-deazaguanine + ADP + phosphate ⇌ NH4(+) + ATP + 7-carboxy-7-deazaguanine  (intracellular)
   Genes: PPM_1046

20. 6-carboxy-5,6,7,8-tetrahydropterin ammonia-lyase, EC 4.3.99.3
   H(+) + 6-carboxy-5,6,7,8-tetrahydropterin ⇌ NH4(+) + 7-carboxy-7-deazaguanine  (intracellular)
   Genes: PPM_1044

21. 2-Amino-4-hydroxy-6-(erythro-1,2,3-trihydroxypropyl) dihydropteridine triphosphate phosphohydrolase (alkaline optimum), EC 3.1.3.1
   3 H2O + 7,8-dihydroneopterin 3'-triphosphate(4-) ⇌ 2 H(+) + 3 phosphate + 7,8-dihydroneopterin  (intracellular)
   Genes: PPM_1284 or PPM_2871

22. 2-amino-4-hydroxy-6-(erythro-1,2,3-trihydroxypropyl) dihydropteridine triphosphate lyase, EC 4.2.3.12
   H(+) + triphosphate(4-) + 6-pyruvoyl-5,6,7,8-tetrahydropterin ⇌ H(+) + 7,8-dihydroneopterin 3'-triphosphate(4-)  (intracellular)
   Genes: PPM_1045

23. 7,8-dihydroneopterin 3'-triphosphate acetaldehyde-lyase (6-carboxy-5,6,7,8-tetrahydropterin and triphosphate-forming), EC 4.1.2.50
   H(+) + H2O + 7,8-dihydroneopterin 3'-triphosphate(4-) ⇌ 2 H(+) + 6-carboxy-5,6,7,8-tetrahydropterin + triphosphate(4-) + acetaldehyde  (intracellular)
   Genes: PPM_1045

Genes: PPM_2593, PPM_0061, PPM_0063, PPM_0064, PPM_0066, PPM_0065, PPM_0736, PPM_1284, PPM_2871, PPM_1045, PPM_1154, PPM_1044, PPM_1046, PPM_1043

Subsystem: Folate biosynthesis